Riboflavin, FMN, and FAD Metabolism in an organism or community that the file does not name
Subsystem of 2015_07_24_model (marichards/methanococcus), a genome-scale metabolic model of an organism or community that the file does not name. It holds 8 reactions and 4 genes.

reaction | equation | compartment | EC | gene rule | PMID
5-amino-6-(5-phosphoribitylamino)uracil:NADP+ 1'-oxidoreductase | NADP + 5-Amino-6-5-phosphoribitylaminouracil <=> H + NADPH + 5-Amino-6-5-phosphoribosylaminouracil | cytosol | 1.1.1.193 | mmp1348 | -
3,4-Dihydroxy-2-butanone 4-phosphate synthase | D-Ribulose5-phosphate => H + Formate + 3-4-dihydroxy-2-butanone4-phosphate | cytosol | 4.1.99.12 | mmp0183 | -
6,7-Dimethyl-8-(1-D-ribityl)lumazine:6,7-dimethyl-8-(1-D-ribityl) | 4-1-D-Ribitylamino-5-aminouracil + 3-4-dihydroxy-2-butanone4-phosphate <=> H + 2 H2O + Phosphate + 6-7-Dimethyl-8-1-D-ribityllumazine | cytosol | 2.5.1.9 | mmp0050 | -
6,7-Dimethyl-8-(1-D-ribityl)lumazine:6,7-dimethyl-8-(1-D-ribityl) | 2 6-7-Dimethyl-8-1-D-ribityllumazine => 4-1-D-Ribitylamino-5-aminouracil + Riboflavin | cytosol | 2.5.1.9 | mmp0180 | -
GTP 7,8-8,9-dihydrolase (pyrophosphate-forming) | 3 H2O + GTP => H + Formate + PPi + 2_5-Diamino-6-5'-phosphoribosylamino-4-pyrimidineone | cytosol | 3.5.4.25 | mmp0183 | -
2,5-Diamino-6-hydroxy-4-(5-phosphoribosylamino)-pyrimidine | H + H2O + 2_5-Diamino-6-5'-phosphoribosylamino-4-pyrimidineone => NH3 + 5-Amino-6-5-phosphoribosylaminouracil | cytosol | 3.5.4.26 | mmp1348 | -
pyrimidine phosphatase | H2O + 5-Amino-6-5-phosphoribitylaminouracil => H + Phosphate + 4-1-D-Ribitylamino-5-aminouracil | cytosol | 3.1.3.- | - | -
ATP:FMN adenylyltransferase | ATP + FMN => PPi + FAD | cytosol | 2.7.7.2 | - | -

Genes: mmp0180, mmp1348, mmp0050, mmp0183